# Cardiolipin Biosynthesis CL(16:1(9Z)/22:6(4Z,7Z,10Z,13Z,16Z,19Z)/18:1(9Z)/16:0) (SMP0289095)

Organism: Mus musculus
Category: Metabolite Pathway / Metabolic

## Summary
Cardiolipin (CL) is an important component of the inner mitochondrial membrane where it constitutes about 20% of the total lipid composition. It is essential for the optimal function of numerous enzymes that are involved in mitochondrial energy metabolism (Wikipedia). Cardiolipin biosynthesis occurs mainly in the mitochondria, but there also exists an alternative synthesis route for CDP-diacylglycerol that takes place in the endoplasmic reticulum. This second route may supplement this pathway. All membrane-localized enzymes are coloured dark green in the image. First, dihydroxyacetone phosphate (or glycerone phosphate) from glycolysis is used by the cytosolic enzyme glycerol-3-phosphate dehydrogenase [NAD(+)] to synthesize sn-glycerol 3-phosphate. Second, the mitochondrial outer membrane enzyme glycerol-3-phosphate acyltransferase esterifies an acyl-group to the sn-1 position of sn-glycerol 3-phosphate to form 1-acyl-sn-glycerol 3-phosphate (lysophosphatidic acid or LPA). Third, the enzyme 1-acyl-sn-glycerol-3-phosphate acyltransferase converts LPA into phosphatidic acid (PA or 1,2-diacyl-sn-glycerol 3-phosphate) by esterifying an acyl-group to the sn-2 position of the glycerol backbone. PA is then transferred to the inner mitochondrial membrane to continue cardiolipin synthesis. Fourth, magnesium-dependent phosphatidate cytidylyltransferase catalyzes the conversion of PA into CDP-diacylglycerol. Fifth, CDP-diacylglycerol--glycerol-3-phosphate 3-phosphatidyltransferase synthesizes phosphatidylglycerophosphate (PGP). Sixth, phosphatidylglycerophosphatase and protein-tyrosine phosphatase dephosphorylates PGP to form phosphatidylglycerol (PG). Last, cardiolipin synthase catalyzes the synthesis of cardiolipin by transferring a phosphatidyl group from a second CDP-diacylglycerol to PG. It requires a divalent metal cation cofactor.

## Proteins
Glycerol-3-phosphate dehydrogenase [NAD(+)], cytoplasmic (Gpd1, P13707); Glycerol-3-phosphate dehydrogenase [NAD(+)], cytoplasmic (Gpd1, Q5DTS5); 1-Acyl-sn-glycerol-3-phosphate acyltransferase epsilon (Agpat5, Q9D1E8); 1-acyl-sn-glycerol-3-phosphate acyltransferase epsilon (Agpat5, Q8CGN6); Phosphatidate cytidylyltransferase 2 (Cds2, Q99L43); Phosphatidate cytidylyltransferase 2 (Cds2, Q6NSU1); CDP-diacylglycerol--glycerol-3-phosphate 3-phosphatidyltransferase, mitochondrial (Pgs1, Q8BHF7); CDP-diacylglycerol--glycerol-3-phosphate 3-phosphatidyltransferase, mitochondrial (Pgs1, Q8R4R7); Phosphatidylglycerophosphatase and protein-tyrosine phosphatase 1 (Ptpmt1, Q66GT5); Phosphatidylglycerophosphatase and protein-tyrosine phosphatase 1 (Ptpmt1, Q9D622); Glycerol-3-phosphate acyltransferase; Cardiolipin synthase

## Genes in the diagram
Gpam, Crls1

## Metabolites
CDP-DG(16:1(9Z)/22:6(4Z,7Z,10Z,13Z,16Z,19Z)); CDP-DG(18:1(9Z)/16:0); Coenzyme A; Cytidine monophosphate; Cytidine triphosphate; Dihydroxyacetone phosphate; Docosahexaenoyl-CoA; Glycerol 3-phosphate; Hydrogen Ion; LysoPA(16:1(9Z)/0:0); NAD; NADH; PA(16:1(9Z)/22:6(4Z,7Z,10Z,13Z,16Z,19Z)); PG(16:0/16:0); PGP(16:1(9Z)/22:6(4Z,7Z,10Z,13Z,16Z,19Z)); Phosphate; Pyrophosphate; Water

## Reactions among these elements
1. Dihydroxyacetone phosphate + NADH => Glycerol 3-phosphate + NAD; catalyst: Glycerol-3-phosphate dehydrogenase [NAD(+)], cytoplasmic (Gpd1)
2. LysoPA(16:1(9Z)/0:0) + Docosahexaenoyl-CoA => PA(16:1(9Z)/22:6(4Z,7Z,10Z,13Z,16Z,19Z)) + Coenzyme A; catalyst: 1-Acyl-sn-glycerol-3-phosphate acyltransferase epsilon (Agpat5)
3. Cytidine triphosphate + PA(16:1(9Z)/22:6(4Z,7Z,10Z,13Z,16Z,19Z)) => Pyrophosphate + CDP-DG(16:1(9Z)/22:6(4Z,7Z,10Z,13Z,16Z,19Z)); catalyst: Phosphatidate cytidylyltransferase 2 (Cds2)
4. CDP-DG(16:1(9Z)/22:6(4Z,7Z,10Z,13Z,16Z,19Z)) + Glycerol 3-phosphate => PGP(16:1(9Z)/22:6(4Z,7Z,10Z,13Z,16Z,19Z)) + Cytidine monophosphate; catalyst: CDP-diacylglycerol--glycerol-3-phosphate 3-phosphatidyltransferase, mitochondrial (Pgs1)

## References
PMID 3027100, PMID 3755721, PMID 3015943, PMID 1721057, PMID 16682971, PMID 16141072